MGYG000313261.gff (ParkinsonLab/ChickenGIT_modeling): 3,5-dichlorocatechol degradation
Organism: an organism or community that the file does not name
3 reactions and 1 gene.

reaction | equation | compartment | EC | gene rule | PMID
rxn02141_c0: 3-oxoadipate:NAD+ oxidoreductase | H+ + NADH + Maleylacetate → NAD + 3-Oxoadipate | cytosol | 1.3.1.32 | MGYG000313261_28_11378_9951 | -
rxn02142_c0: 3-oxoadipate:NADP+ oxidoreductase | H+ + NADPH + Maleylacetate → NADP + 3-Oxoadipate | cytosol | 1.3.1.32 | MGYG000313261_28_11378_9951 | -
rxn16086_c0: maleylacetate reductase | H+ + NADH + 5-Methylmaleylacetate → NAD + 2-Methyl-3-oxoadipate | cytosol | 1.3.1.32 | MGYG000313261_28_11378_9951 | -